De Novo Triacylglycerol Biosynthesis TG(15:0/20:3(8Z,11Z,14Z)/24:0) (SMP0089054, PW090073)

Organism: Rattus norvegicus
Category: Metabolite Pathway / Metabolic

Description:
A triglyceride (TG, triacylglycerol, TAG, or triacylglyceride) is an ester derived from glycerol and three fatty acids. Triglycerides are the main constituents of body fat in humans and other animals, as well as vegetable fat. They are also present in the blood to enable the bidirectional transference of adipose fat and blood glucose from the liver, and are a major component of human skin oils (Wikipedia). De novo biosynthesis of triglycerides is also known as the phosphatidic acid pathway, and it is mainly associated with the liver and adipose tissue. All membrane-localized enzymes are coloured dark green in the image. First, dihydroxyacetone phosphate (or glycerone phosphate) from glycolysis is used by the cytosolic enzyme glycerol-3-phosphate dehydrogenase [NAD(+)] to synthesize sn-glycerol 3-phosphate. Second, the mitochondrial outer membrane enzyme glycerol-3-phosphate acyltransferase esterifies an acyl-group to the sn-1 position of sn-glycerol 3-phosphate to form 1-acyl-sn-glycerol 3-phosphate (lysophosphatidic acid or LPA). The next three steps are localized to the endoplasmic reticulum membrane. The enzyme 1-acyl-sn-glycerol-3-phosphate acyltransferase converts LPA into phosphatidic acid (1,2-diacyl-sn-glycerol 3-phosphate) by esterifying an acyl-group to the sn-2 position of the glycerol backbone. Next, magnesium-dependent phosphatidate phosphatase catalyzes the conversion of phosphatidic acid into diacylglycerol. Last, the enzyme diacylglycerol O-acyltransferase synthesizes triacylglycerol from diacylglycerol and a fatty acyl-CoA.

Proteins:
Glycerol-3-phosphate dehydrogenase [NAD(+)] (Gpd1l, D3ZAP9); Glycerol-3-phosphate acyltransferase 2, mitochondrial (Gpat2, D3ZI76); 1-acylglycerol-3-phosphate O-acyltransferase 1; Lipin 2; Diacylglycerol O-acyltransferase 1 (Dgat1, Q9ERM3)

Metabolites:
Coenzyme A; DG(15:0/20:3(8Z,11Z,14Z)/0:0); Dihomo-gamma-Linolenoyl-CoA; Dihydroxyacetone phosphate; Glycerol 3-phosphate; Hydrogen Ion; LPA(15:0/0:0); NAD; NADH; PA(15:0/20:3(8Z,11Z,14Z)); Pentadecanoyl-CoA; Phosphate; TG(15:0/20:3(8Z,11Z,14Z)/24:0); Tetracosanoyl-CoA; Water

Reactions and transport:
1. NADH + Dihydroxyacetone phosphate + Hydrogen Ion => NAD + Glycerol 3-phosphate; catalysed by Glycerol-3-phosphate dehydrogenase [NAD(+)], cytoplasmic (Gpd1l)
2. Pentadecanoyl-CoA + Glycerol 3-phosphate => Coenzyme A + LPA(15:0/0:0); catalysed by Glycerol-3-phosphate acyltransferase 2, mitochondrial (Gpat2)
3. Transport: LPA(15:0/0:0) [Mitochondrial Outer Membrane] => LPA(15:0/0:0) [Endoplasmic Reticulum Membrane]
4. Dihomo-gamma-Linolenoyl-CoA + LPA(15:0/0:0) => Coenzyme A + PA(15:0/20:3(8Z,11Z,14Z)); catalysed by 1-acylglycerol-3-phosphate O-acyltransferase 1
5. PA(15:0/20:3(8Z,11Z,14Z)) + Water => DG(15:0/20:3(8Z,11Z,14Z)/0:0) + Phosphate; catalysed by Lipin 2
6. Tetracosanoyl-CoA + DG(15:0/20:3(8Z,11Z,14Z)/0:0) => Coenzyme A + TG(15:0/20:3(8Z,11Z,14Z)/24:0); catalysed by Diacylglycerol O-acyltransferase (Dgat1)

Linked pathways:
Glycolysis via Dihydroxyacetone phosphate

References:
PMID 15057822, PMID 22673903